1357_or_mb1_mdr_rdr_dp_mb2_lib_bz_fix (JorgeAEP/JorgeEspejel_MasterThesis): Fatty Acid Degradation
Organism: an organism or community that the file does not name
7 reactions and 9 genes.
The model file names no subsystems; reactions are grouped by the subsystem or pathway that their identifiers have in BiGG, VMH, KEGG or MetaCyc, so a group may be only a fragment of its pathway.

reaction | equation | compartment | EC | gene rule | PMID
Acyl-CoA dehydrogenase (butanoyl-CoA) | Crotonoyl-CoA + H+ + NADH => Butanoyl-CoA + NAD+ | cytosol | 1.3.1.44, 1.3.1.9, 1.3.99.2 | DGOLGJ_00041 or DGOLGJ_03811 | -
Acyl-CoA dehydrogenase (hexanoyl-CoA) | H+ + Trans-Hex-2-enoyl-CoA + NADH <=> Hexanoyl-CoA (n-C6:0CoA) + NAD+ | cytosol | 1.3.1.44 | DGOLGJ_00041 | -
Acyl-CoA dehydrogenase (octanoyl-CoA) | NAD+ + Octanoyl-CoA (n-C8:0CoA) <=> H+ + NADH + Trans-Oct-2-enoyl-CoA | cytosol | 1.3.99.3 | DGOLGJ_00041 | -
Fatty acid  CoA ligase  tetradecanoate | ATP + CoA + Tetradecanoate (n-C14:0) => AMP + Diphosphate + Tetradecanoyl-CoA (n-C14:0CoA) | cytosol | - | DGOLGJ_02275 or DGOLGJ_03739 or DGOLGJ_04940 or DGOLGJ_04941 | -
Acyl-CoA dehydrogenase (tetradecanoyl-CoA) | NAD+ + Tetradecanoyl-CoA (n-C14:0CoA) <=> H+ + NADH + Trans-Tetradec-2-enoyl-CoA | cytosol | 1.3.99.3 | DGOLGJ_00041 | -
3 hydroxyacyl CoA dehydratase  3 hydroxybutanoyl CoA | (S)-3-Hydroxybutanoyl-CoA <=> (R)-3-Hydroxybutyryl-CoA | cytosol | - | DGOLGJ_00231 or DGOLGJ_00340 | -
R hydroxy acyl CoA thioesterase  C40 | (R)-3-Hydroxybutyryl-CoA + H2O => (R)-3-Hydroxybutanoate + CoA + H+ | cytosol | - | DGOLGJ_02702 | -